Pathway: Sulfur cycle - Segatella copri
KEGG pathway pcoi01320
Organism: Segatella copri (Prokaryotes > Bacteria > Bacteroidota > Segatella)
The steps and any description are KEGG's general ones. This genome's genes are matched to them by orthology.
Only part of this genome's gene assignments is listed here.
Class: Pathway map

Reactions:
* Hydrogen sulfide => L-Cysteine. O-Acetyl-L-serine + Hydrogen sulfide <=> L-Cysteine + Acetate (R00897, EC 2.5.1.47). Catalysed by cysteine synthase: cysK (LK433_04360).

Modules complete in this genome:
* Cysteine biosynthesis, serine => cysteine (M00021)
